One subsystem of Path2Models BMID000000141137, a genome-scale metabolic model of Thermodesulfovibrio yellowstonii (strain ATCC 51303 / DSM 11347 / YP87): 13 reactions and 11 genes.
The model assigns no subsystems; reactions are grouped by the KEGG pathway of their KEGG reaction, so a group may be only a fragment of its pathway. Arrows are two-way because the pipeline did not curate directions.

- sedoheptulose 7-phosphate(2-) <-> D-glycero-beta-D-manno-heptose 7-phosphate in the intracellular. D-glycero-beta-D-manno-heptose-7-phosphate aldose-ketose-isomerase (EC 5.3.1.28), encoded by THEYE_RS03280. KEGG R05645.
- (KDO)2-(lauroyl)-lipid IVA + holo-[acyl-carrier protein] <-> a dodecanoyl-[acp] + (KDO)2-lipid IVA in the intracellular. R05146 (EC 2.3.1.-), encoded by THEYE_RS10325. KEGG R05146.
- H(+) + CMP + (KDO)2-lipid IVA <-> (KDO)-lipid IVA + CMP-3-deoxy-D-manno-octulosonate in the intracellular. CMP-3-deoxy-D-manno-oct-2-ulosonate:(KDO)-lipid IVA 3-deoxy-D-manno-oct-2-ulosonate transferase (EC 2.4.99.13), encoded by THEYE_RS04095. KEGG R05074, R06285.
- H(+) + diphosphate(3-) + CMP-3-deoxy-D-manno-octulosonate <-> CTP(3-) + 3-deoxy-D-manno-octulosonate in the intracellular. CTP:3-deoxy-D-manno-octulosonate cytidylyltransferase (EC 2.7.7.38), encoded by kdsB. KEGG R03351.
- H(+) + (KDO)-lipid IVA + CMP <-> lipid IVA(4-) + CMP-3-deoxy-D-manno-octulosonate in the intracellular. CMP-3-deoxy-D-manno-oct-2-ulosonate:lipid IVA 3-deoxy-D-manno-oct-2-ulosonate transferase (EC 2.4.99.12), encoded by THEYE_RS04095. KEGG R04658.
- H(+) + lipid IVA(4-) + ADP <-> lipid A disaccharide + ATP in the intracellular. ATP:2,3,2',3'-tetrakis(3-hydroxytetradecanoyl)-D-glucosaminyl-beta-D-1,6-glucosaminyl-alpha-phosphate 4-O'-phosphotransferase (EC 2.7.1.130), encoded by lpxK. KEGG R04657.
- H(+) + lipid A disaccharide + UDP <-> UDP-2,3-bis(3-hydroxytetradecanoyl)-D-glucosamine(2-) + lipid X(2-) in the intracellular. UDP-2,3-bis(3-hydroxytetradecanoyl)glucosamine:2,3-bis-(3-hydroxytetradecanoyl)-alpha-D-glucosaminyl-1-phosphate 2,3-bis(3-hydroxytetradecanoyl)-glucosaminyltransferase (EC 2.4.1.182), encoded by lpxB. KEGG R04606.
- UDP-2,3-bis(3-hydroxytetradecanoyl)-D-glucosamine(2-) + holo-[acyl-carrier protein] <-> (3R)-3-Hydroxytetradecanoyl-[acyl-carrier protein] + UDP-3-O-[(3R)-3-hydroxytetradecanoyl]-D-glucosamine(1-) in the intracellular. (3R)-3-hydroxymyristoyl-[acyl-carrier protein]:UDP-3-O-[(3R)-3-hydroxymyristoyl]-alpha-D-glucosamine N-acetyltransferase (EC 2.3.1.191), encoded by lpxD. KEGG R04550.
- UDP-3-O-[(3R)-3-hydroxytetradecanoyl]-N-acetyl-alpha-D-glucosamine + holo-[acyl-carrier protein] <-> (3R)-3-Hydroxytetradecanoyl-[acyl-carrier protein] + UDP-N-acetyl-alpha-D-glucosamine(2-) in the intracellular. (R)-3-Hydroxytetradecanoly-[acyl-carrier-protein]:UDP-N-acetyl-glucosamine 3-O-(3-hydroxytetradecanoyl)transferase (EC 2.3.1.129), encoded by lpxA. KEGG R04567.
- H2O + UDP-3-O-[(3R)-3-hydroxytetradecanoyl]-N-acetyl-alpha-D-glucosamine <-> UDP-3-O-[(3R)-3-hydroxytetradecanoyl]-D-glucosamine(1-) + acetate in the intracellular. UDP-3-O-[(3R)-3-hydroxymyristoyl]-N-acetylglucosamine amidohydrolase (EC 3.5.1.108), encoded by lpxC. KEGG R04587.
- ADP-D-glycero-D-manno-heptose(2-) <-> ADP-L-glycero-beta-D-manno-heptose in the intracellular. ADP-D-glycero-D-manno-heptose 6-epimerase (EC 5.1.3.20), encoded by rfaD. KEGG R05176.
- D-arabinose 5-phosphate + H2O + phosphoenolpyruvate <-> 8-phosphonato-3-deoxy-D-manno-oct-2-ulosonate(3-) + phosphate in the intracellular. phosphoenolpyruvate:D-arabinose-5-phosphate C-(1-carboxyvinyl)transferase (phosphate-hydrolysing, 2-carboxy-2-oxoethyl-forming) (EC 2.5.1.55, 4.1.2.16), encoded by kdsA. KEGG R03254.
- sedoheptulose 7-phosphate(2-) <-> D-glycero-alpha-D-manno-heptose 7-phosphate in the intracellular. D-glycero-alpha-D-manno-heptose 7-phosphate aldose-ketose-isomerase (EC 5.3.1.28), encoded by THEYE_RS03280. KEGG R09769.

Genes: kdsB, lpxK, lpxB, THEYE_RS03280, THEYE_RS10325, THEYE_RS04095, rfaD, kdsA, lpxD, lpxC, lpxA

Subsystem: Lipopolysaccharide biosynthesis